# Cardiolipin Biosynthesis CL(a-13:0/a-25:0/i-13:0/i-19:0) (SMP0045073, PW045977)

Organism: Homo sapiens
Category: Disease

## Summary
Cardiolipin (CL) is an important component of the inner mitochondrial membrane where it constitutes about 20% of the total lipid composition. It is essential for the optimal function of numerous enzymes that are involved in mitochondrial energy metabolism. (Wikipedia) Cardiolipin biosynthesis occurs mainly in the mitochondria, but there also exists an alternative synthesis route for CDP-diacylglycerol that takes place in the endoplasmic reticulum. This second route may supplement this pathway. All membrane-localized enzymes are coloured dark green in the image. First, dihydroxyacetone phosphate (or glycerone phosphate) from glycolysis is used by the cytosolic enzyme glycerol-3-phosphate dehydrogenase [NAD(+)] to synthesize sn-glycerol 3-phosphate. Second, the mitochondrial outer membrane enzyme glycerol-3-phosphate acyltransferase esterifies an acyl-group to the sn-1 position of sn-glycerol 3-phosphate to form 1-acyl-sn-glycerol 3-phosphate (lysophosphatidic acid or LPA). Third, the enzyme 1-acyl-sn-glycerol-3-phosphate acyltransferase converts LPA into phosphatidic acid (PA or 1,2-diacyl-sn-glycerol 3-phosphate) by esterifying an acyl-group to the sn-2 position of the glycerol backbone. PA is then transferred to the inner mitochondrial membrane to continue cardiolipin synthesis. Fourth, magnesium-dependent phosphatidate cytidylyltransferase catalyzes the conversion of PA into CDP-diacylglycerol. Fifth, CDP-diacylglycerol--glycerol-3-phosphate 3-phosphatidyltransferase synthesizes phosphatidylglycerophosphate (PGP). Sixth, phosphatidylglycerophosphatase and protein-tyrosine phosphatase dephosphorylates PGP to form phosphatidylglycerol (PG). Last, cardiolipin synthase catalyzes the synthesis of cardiolipin by transferring a phosphatidyl group from a second CDP-diacylglycerol to PG. It requires a divalent metal cation cofactor. Newly synthesized cardiolipins undergo remodeling, a process carried out by the enzyme tafazzin. A mutated tafazzin gene disrupts this post-synthetic remodeling and causes Barth syndrome (BTHS), an X-linked human disease (PMID: 16973164). BTHS patients seem to lack acyl specificity and consequently, many potential cardiolipin species can exist (PMID: 16226238).

## Proteins
Phosphatidate cytidylyltransferase 2 (CDS2, O95674); Cardiolipin synthase (CRLS1, Q9UJA2); CDP-diacylglycerol--glycerol-3-phosphate 3-phosphatidyltransferase, mitochondrial (PGS1, Q32NB8); Glycerol-3-phosphate acyltransferase 1, mitochondrial (GPAM, Q9HCL2); Glycerol-3-phosphate dehydrogenase [NAD(+)], cytoplasmic (GPD1, P21695); Phosphatidylglycerophosphatase and protein-tyrosine phosphatase 1 (PTPMT1, Q8WUK0); 1-acyl-sn-glycerol-3-phosphate acyltransferase epsilon (AGPAT5, Q9NUQ2)

## Metabolites
Anteisopentacosanoyl-CoA; Anteisotridecanoyl-CoA; CDP-DG(a-13:0/a-25:0); CDP-DG(i-13:0/i-19:0); CL(a-13:0/a-25:0/i-13:0/i-19:0); Coenzyme A; Cytidine monophosphate; Cytidine triphosphate; Dihydroxyacetone phosphate; Glycerol 3-phosphate; Hydrogen Ion; LPA(a-13:0/0:0); NAD; NADH; PA(a-13:0/a-25:0); PG(a-13:0/a-25:0); PGP(a-13:0/a-25:0); Phosphate; Pyrophosphate; Water

## Reactions
1. NADH + Dihydroxyacetone phosphate + Hydrogen Ion => NAD + Glycerol 3-phosphate; catalyst: Glycerol-3-phosphate dehydrogenase [NAD(+)], cytoplasmic (GPD1)
2. Anteisotridecanoyl-CoA + Glycerol 3-phosphate => Coenzyme A + LPA(a-13:0/0:0); catalyst: Glycerol-3-phosphate acyltransferase 1, mitochondrial (GPAM)
3. Anteisopentacosanoyl-CoA + LPA(a-13:0/0:0) => Coenzyme A + PA(a-13:0/a-25:0); catalyst: 1-acyl-sn-glycerol-3-phosphate acyltransferase epsilon (AGPAT5)
4. Cytidine triphosphate + PA(a-13:0/a-25:0) => CDP-DG(a-13:0/a-25:0) + Pyrophosphate; catalyst: Phosphatidate cytidylyltransferase 2 (CDS2); EC 2.7.7.41
5. CDP-DG(a-13:0/a-25:0) + Glycerol 3-phosphate => PGP(a-13:0/a-25:0) + Cytidine monophosphate; catalyst: CDP-diacylglycerol--glycerol-3-phosphate 3-phosphatidyltransferase, mitochondrial (PGS1); EC 2.7.8.5
6. PGP(a-13:0/a-25:0) + Water => PG(a-13:0/a-25:0) + Phosphate; catalyst: Phosphatidylglycerophosphatase and protein-tyrosine phosphatase 1 (PTPMT1)
7. PG(a-13:0/a-25:0) + CDP-DG(i-13:0/i-19:0) => Cytidine monophosphate + CL(a-13:0/a-25:0/i-13:0/i-19:0); catalyst: Cardiolipin synthase (CRLS1)

## Linked pathways
Glycolysis via Dihydroxyacetone phosphate

## References
PMID 16678169, PMID 21173190, PMID 22409430, PMID 18238778, PMID 16460752, PMID 24549054, PMID 7772607, PMID 14702039, PMID 17974005